SRR9275420.asm1 (Gibbons-Lab/2021_microbiome_course_data): Glyoxylate and dicarboxylate metabolism
Organism: an organism or community that the file does not name
4 reactions and 3 genes.
The model file names no subsystems; reactions are grouped by the subsystem or pathway that their identifiers have in BiGG, VMH, KEGG or MetaCyc, so a group may be only a fragment of its pathway.

reaction | equation | compartment | EC | gene rule | PMID
2-dehydro-3-deoxy-phosphogluconate aldolase | 4 Hydroxy 2 oxoglutarate ⇌ Glyoxylate + Pyruvate | cytosol | 4.1.3.16, 4.1.3.42 | - | -
Glyoxylate oxidase | Glyoxylate + H2O + NAD+ → 2 H+ + NADH + Oxalate | cytosol | - | k141_21_208 | -
Serine-glyoxilate aminotransferase | Glyoxylate + L-Serine ⇌ Glycine + Hydroxypyruvate | cytosol | 2.6.1.45 | - | -
(3R)-3-Hydroxybutanoyl-CoA hydro-lyase | (R)-3-Hydroxybutyryl-CoA ⇌ Crotonoyl-CoA + H2O | cytosol | 4.2.1.55 | k141_25_66 or k141_25_67 | -